Glycerophospholipid metabolism in an organism or community that the file does not name
Subsystem of ModelinRefCondition_pre6a (SystemsBioinformatics/cbmpy), a genome-scale metabolic model of an organism or community that the file does not name. It holds 24 reactions.
The model file names no subsystems; reactions are grouped by the subsystem or pathway that their identifiers have in BiGG, VMH, KEGG or MetaCyc, so a group may be only a fragment of its pathway.

- cis-hexadec-9-enoyl-[acyl-carrier protein] (n-C16_1) + Glycerol 3-phosphate → acyl carrier protein + 1-hexadec-9-enoyl-sn-glycerol 3-phosphate in the cytosol. glycerol-3-phosphate acyltransferase (C16_1) (EC 2.3.1.15), no gene assigned.
- cis-hexadec-9-enoyl-[acyl-carrier protein] (n-C16_1) + 1-hexadec-9-enoyl-sn-glycerol 3-phosphate → acyl carrier protein + 1,2-dihexadec-9-enoyl-sn-glycerol 3-phosphate in the cytosol. 1-hexadec-7-enoyl-sn-glycerol 3-phosphate O-acyltransferase (n-C16_1) (EC 2.3.1.51), no gene assigned.
- H2O + 1,2-dihexadec-9-enoyl-sn-glycerol 3-phosphate → Phosphate + 1,2-Diacyl-sn-glycerol (dihexadec-9-enoyl, n-C16_1) in the cytosol. Phosphatidate phosphatase (n-C16_1), no gene assigned.
- H+ + 1,2-dihexadec-9-enoyl-sn-glycerol 3-phosphate + CTP → Diphosphate + CDP-1,2-dihexadec-9-enoylglycerol in the cytosol. CDP-diacylglycerol synthetase (n-C16_1) (EC 2.7.7.41), no gene assigned.
- CDP-1,2-dihexadec-9-enoylglycerol + Glycerol 3-phosphate → H+ + CMP + Phosphatidylglycerophosphate (dihexadec-9-enoyl, n-C16_1) in the cytosol. Phosphatidylglycerol synthase (n-C16_1) (EC 2.7.8.5), no gene assigned.
- H2O + Phosphatidylglycerophosphate (dihexadec-9-enoyl, n-C16_1) → Phosphate + Phosphatidylglycerol (dihexadec-9-enoyl, n-C16_1) in the cytosol. phosphatidylglycerol phosphate phosphatase (n-C16_1) (EC 3.1.3.27), no gene assigned.
- Palmitoyl-ACP (n-C16_0ACP) + Glycerol 3-phosphate → acyl carrier protein + 1-hexadecanoyl-sn-glycerol 3-phosphate in the cytosol. glycerol-3-phosphate acyltransferase (C16_0) (EC 2.3.1.15), no gene assigned.
- Palmitoyl-ACP (n-C16_0ACP) + 1-hexadecanoyl-sn-glycerol 3-phosphate → acyl carrier protein + 1,2-dihexadecanoyl-sn-glycerol 3-phosphate in the cytosol. 1-hexadecanoyl-sn-glycerol 3-phosphate O-acyltransferase (n-C16_0) (EC 2.3.1.51), no gene assigned.
- H+ + 1,2-dihexadecanoyl-sn-glycerol 3-phosphate + CTP → Diphosphate + CDP-1,2-dihexadecanoylglycerol in the cytosol. CDP-diacylglycerol synthetase (n-C16_0) (EC 2.7.7.41), no gene assigned.
- CDP-1,2-dihexadecanoylglycerol + Glycerol 3-phosphate → H+ + CMP + Phosphatidylglycerophosphate (dihexadecanoyl, n-C16_0) in the cytosol. Phosphatidylglycerol synthase (n-C16_0) (EC 2.7.8.5), no gene assigned.
- H2O + Phosphatidylglycerophosphate (dihexadecanoyl, n-C16_0) → Phosphate + Phosphatidylglycerol (dihexadecanoyl, n-C16_0) in the cytosol. phosphatidylglycerol phosphate phosphatase (n-C16_0) (EC 3.1.3.27), no gene assigned.
- H2O + 1,2-dihexadecanoyl-sn-glycerol 3-phosphate → Phosphate + 1,2-Diacyl-sn-glycerol (dihexadecanoyl, n-C16_0) in the cytosol. Phosphatidate phosphatase (n-C16_0) (EC 3.1.3.4), no gene assigned.
- cis-octadec-11-enoyl-[acyl-carrier protein] (n-C18_1) + Glycerol 3-phosphate → acyl carrier protein + 1-octadec-11-enoyl-sn-glycerol 3-phosphate in the cytosol. glycerol-3-phosphate acyltransferase (C18_1) (EC 2.3.1.15), no gene assigned.
- 1-octadec-11-enoyl-sn-glycerol 3-phosphate + cis-octadec-11-enoyl-[acyl-carrier protein] (n-C18_1) → acyl carrier protein + 1,2-dioctadec-11-enoyl-sn-glycerol 3-phosphate in the cytosol. 1-octadec-7-enoyl-sn-glycerol 3-phosphate O-acyltransferase (n-C18_1) (EC 2.3.1.51), no gene assigned.
- H+ + 1,2-dioctadec-11-enoyl-sn-glycerol 3-phosphate + CTP → Diphosphate + CDP-1,2-dioctadec-11-enoylglycerol in the cytosol. CDP-diacylglycerol synthetase (n-C18_1) (EC 2.7.7.41), no gene assigned.
- CDP-1,2-dioctadec-11-enoylglycerol + Glycerol 3-phosphate → H+ + CMP + Phosphatidylglycerophosphate (dioctadec-11-enoyl, n-C18_1) in the cytosol. Phosphatidylglycerol synthase (n-C18_1) (EC 2.7.8.5), no gene assigned.
- H2O + Phosphatidylglycerophosphate (dioctadec-11-enoyl, n-C18_1) → Phosphate + Phosphatidylglycerol (dioctadec-enoyl, n-C18_1) in the cytosol. phosphatidylglycerol phosphate phosphatase (n-C18_1) (EC 3.1.3.27), no gene assigned.
- H2O + 1,2-dioctadec-11-enoyl-sn-glycerol 3-phosphate → Phosphate + 1,2-Diacyl-sn-glycerol (dioctadec-11-enoyl, n-C18_1) in the cytosol. Phosphatidate phosphatase (n-C18_1), no gene assigned.
- Octadecanoyl-ACP (n-C18_0ACP) + Glycerol 3-phosphate → acyl carrier protein + 1-octadecanoyl-sn-glycerol 3-phosphate in the cytosol. glycerol-3-phosphate acyltransferase (C18_0) (EC 2.3.1.15), no gene assigned.
- 1-octadecanoyl-sn-glycerol 3-phosphate + Octadecanoyl-ACP (n-C18_0ACP) → acyl carrier protein + 1,2-dioctadecanoyl-sn-glycerol 3-phosphate in the cytosol. 1-octadecanoyl-sn-glycerol 3-phosphate O-acyltransferase (n-C18_0) (EC 2.3.1.51), no gene assigned.
- H2O + 1,2-dioctadecanoyl-sn-glycerol 3-phosphate → Phosphate + 1,2-Diacyl-sn-glycerol (dioctadecanoyl, n-C18_0) in the cytosol. Phosphatidate phosphatase (n-C18_0), no gene assigned.
- H+ + 1,2-dioctadecanoyl-sn-glycerol 3-phosphate + CTP → Diphosphate + CDP-1,2-dioctadecanoylglycerol in the cytosol. CDP-diacylglycerol synthetase (n-C18_0) (EC 2.7.7.41), no gene assigned.
- CDP-1,2-dioctadecanoylglycerol + Glycerol 3-phosphate → H+ + CMP + Phosphatidylglycerophosphate (dioctadecanoyl, n-C18_0) in the cytosol. Phosphatidylglycerol synthase (n-C18_0) (EC 2.7.8.5), no gene assigned.
- H2O + Phosphatidylglycerophosphate (dioctadecanoyl, n-C18_0) → Phosphate + Phosphatidylglycerol (dioctadecanoyl, n-C18_0) in the cytosol. phosphatidylglycerol phosphate phosphatase (n-C18_0) (EC 3.1.3.27), no gene assigned.